Lysine biosynthesis in Prevotella sp. CAG:520 (metagenomic species pangenome msp_0123)
Subsystem of Gut microbiome atlas model msp_0123, a genome-scale metabolic model of Prevotella sp. CAG:520 (metagenomic species pangenome msp_0123). It holds 14 reactions.
The model file names no subsystems; reactions are grouped by the subsystem or pathway that their identifiers have in BiGG, VMH, KEGG or MetaCyc, so a group may be only a fragment of its pathway.

reaction | equation | compartment | EC | gene rule | PMID
rxn01423: L-2-Aminoadipate:2-oxoglutarate aminotransferase | 2-Oxoglutarate + L-2-Aminoadipate <-> L-Glutamate + 2-Oxoadipate | cytosol | 2.6.1.39 | - | -
rxn03086: Acetyl-L,L-diaminopimelate aminotransferase | 2-Oxoglutarate + N-acetyl-LL-2,6-diaminopimelate <-> L-Glutamate + L-2-Acetamido-6-oxopimelate | cytosol | 2.6.1.- | - | -
rxn03087: N-Succinyl-L-2,6-diaminoheptanedioate:2-ocoglytarate | 2-Oxoglutarate + N-Succinyl-L-2,6-diaminopimelate <-> L-Glutamate + N-Succinyl-L-2-amino-6-oxopimelate | cytosol | 2.6.1.17 | - | -
rxn03030: Acetyl-CoA:L-2,3,4,5-tetrahydrodipicolinate N2-acetyltransferase | H2O + Acetyl-CoA + tetrahydrodipicolinate <-> CoA + L-2-Acetamido-6-oxopimelate | cytosol | 2.3.1.89 | - | -
rxn01972: N6-Acetyl-LL-2,6-diaminoheptanedioate amidohydrolase | H2O + N-acetyl-LL-2,6-diaminopimelate -> Acetate + LL-2,6-Diaminopimelate | cytosol | 3.5.1.47 | - | -
rxn01974: LL-2,6-Diaminoheptanedioate 2-epimerase | LL-2,6-Diaminopimelate <-> meso-2,6-Diaminopimelate | cytosol | 5.1.1.7 | - | -
rxn00313: meso-2,6-Diaminoheptanedioate carboxy-lyase | H+ + meso-2,6-Diaminopimelate -> CO2 + L-Lysine | cytosol | 4.1.1.20 | - | -
rxn00510: N6-(L-1,3-Dicarboxypropyl)-L-lysine:NAD+ oxidoreductase | NADH + 2-Oxoglutarate + L-Lysine + H+ -> H2O + NAD + Saccharopine | cytosol | 1.5.1.7 | - | -
rxn01991: meso-2,6-diaminoheptanedioate:NADP+ oxidoreductase (deaminating) | H2O + NADP + meso-2,6-Diaminopimelate <-> NADPH + NH3 + H+ + L-2-Amino-6-oxopimelate | cytosol | 1.4.1.16 | - | -
rxn02011: UDP-N-acetylmuramoyl-L-alanyl-D-glutamate:meso-2,6- | ATP + meso-2,6-Diaminopimelate + UDP-N-acetylmuramoyl-L-alanyl-D-glutamate -> ADP + Phosphate + H+ + UDP-N-acetylmuramoyl-L-alanyl-D-gamma-glutamyl-meso-2-6-diaminopimelate | cytosol | 6.3.2.13 | - | -
rxn03164: UDP-N-acetylmuramoyl-L-alanyl-D-glutamyl-meso-2,6- | ATP + Ala-Ala + UDP-N-acetylmuramoyl-L-alanyl-D-gamma-glutamyl-meso-2-6-diaminopimelate -> ADP + Phosphate + H+ + UDP-N-acetylmuramoyl-L-alanyl-D-glutamyl-6-carboxy-L-lysyl-D-alanyl- D-alanine | cytosol | 6.3.2.10, 6.3.2.15 | - | -
rxn07441: LL-2,6-diaminoheptanedioate:2-oxoglutarate aminotransferase | 2-Oxoglutarate + LL-2,6-Diaminopimelate -> H2O + L-Glutamate + H+ + tetrahydrodipicolinate | cytosol | 2.6.1.83 | - | -
rxn02928: 2,3,4,5-Tetrahydrodipicolinate:NAD+ oxidoreductase | NAD + tetrahydrodipicolinate <-> NADH + H+ + Dihydrodipicolinate | cytosol | 1.3.1.26 | - | -
rxn02929: 2,3,4,5-Tetrahydrodipicolinate:NADP+ oxidoreductase | NADP + tetrahydrodipicolinate <-> NADPH + H+ + Dihydrodipicolinate | cytosol | 1.3.1.26 | - | -